Fatty acid activation (cytosolic) in Homo sapiens
Subsystem of model (SysBioChalmers/EnzymeConstrained_humanModels), a genome-scale metabolic model of Homo sapiens. It holds 67 reactions and 16 genes.

reaction | equation | compartment | EC | gene rule | PMID
HMR_0156: Carboxylic Acid:Coa Ligase (AMP-Forming) | AMP + butyryl-CoA + PPi <-> ATP + butyrate + CoA | cytosol | 6.2.1.2 | ACSM3 or ACSM2B or ACSM1 or ACSM5 or ACSM4 | -
HMR_0165: Butyrate Coenzyme A Ligase | AMP + pentanoyl-CoA + PPi <-> ATP + CoA + valeric acid | cytosol | 6.2.1.2 | ACSM3 or ACSM2B or ACSM1 or ACSM5 or ACSM4 | -
HMR_0168: Butyrate Coenzyme A Ligase | AMP + hexanoyl-CoA + PPi <-> ATP + CoA + hexanoic acid | cytosol | 6.2.1.2 | ACSM3 or ACSM2B or ACSM1 or ACSM5 or ACSM4 | -
HMR_0171: Butyrate Coenzyme A Ligase | AMP + heptanoyl-CoA + PPi <-> ATP + CoA + heptylic acid | cytosol | 6.2.1.2 | ACSM3 or ACSM2B or ACSM1 or ACSM5 or ACSM4 | -
HMR_0174 | AMP + octanoyl-CoA + PPi <-> ATP + CoA + octanoic acid | cytosol | 6.2.1.2 | ACSM3 or ACSM2B or ACSM1 or ACSM5 or ACSM4 | -
HMR_0177: Butyrate Coenzyme A Ligase | AMP + nonanoyl-CoA + PPi <-> ATP + CoA + nonanoic acid | cytosol | 6.2.1.2 | ACSM3 or ACSM2B or ACSM1 or ACSM5 or ACSM4 | -
HMR_0180: Butyrate Coenzyme A Ligase | AMP + decanoyl-CoA + PPi <-> ATP + CoA + decanoic acid | cytosol | 6.2.1.2 | ACSM3 or ACSM2B or ACSM1 or ACSM5 or ACSM4 | -
HMR_0184: Butyrate Coenzyme A Ligase | AMP + PPi + undecanoyl-CoA <-> ATP + CoA + undecylic acid | cytosol | 6.2.1.2 | ACSM3 or ACSM2B or ACSM1 or ACSM5 or ACSM4 | -
HMR_0188: Long-Chain-Fatty-Acid Coenzyme A Ligase | AMP + lauroyl-CoA + PPi <-> ATP + CoA + lauric acid | cytosol | 6.2.1.3 | ACSL4 or ACSBG1 or ACSL3 or ACSBG2 or SLC27A2 or ACSL1 or ACSL6 or ACSL5 or MEIKIN | -
HMR_0192: Long-Chain-Fatty-Acid Coenzyme A Ligase | AMP + PPi + tridecanoyl-CoA <-> ATP + CoA + tridecylic acid | cytosol | 6.2.1.3 | ACSL4 or ACSBG1 or ACSL3 or ACSBG2 or SLC27A2 or ACSL1 or ACSL6 or ACSL5 or MEIKIN | -
HMR_0196 | AMP + myristoyl-CoA + PPi <-> ATP + CoA + myristic acid | cytosol | 6.2.1.3 | ACSL4 or ACSBG1 or ACSL3 or ACSBG2 or SLC27A2 or ACSL1 or ACSL6 or ACSL5 or MEIKIN | -
HMR_0200: Long-Chain-Fatty-Acid Coenzyme A Ligase | (9E)-tetradecenoic acid + ATP + CoA <-> (9E)-tetradecenoyl-CoA + AMP + PPi | cytosol | 6.2.1.3 | ACSL4 or ACSBG1 or ACSL3 or ACSBG2 or SLC27A2 or ACSL1 or ACSL6 or ACSL5 or MEIKIN | -
HMR_0204: Long-Chain-Fatty-Acid Coenzyme A Ligase | (7Z)-tetradecenoic acid + ATP + CoA <-> (7Z)-tetradecenoyl-CoA + AMP + PPi | cytosol | 6.2.1.3 | ACSL4 or ACSBG1 or ACSL3 or ACSBG2 or SLC27A2 or ACSL1 or ACSL6 or ACSL5 or MEIKIN | -
HMR_0209: Long-Chain-Fatty-Acid Coenzyme A Ligase | 5-tetradecenoyl-CoA + AMP + PPi <-> ATP + CoA + physeteric acid | cytosol | 6.2.1.3 | ACSL4 or ACSBG1 or ACSL3 or ACSBG2 or SLC27A2 or ACSL1 or ACSL6 or ACSL5 or MEIKIN | -
HMR_0213 | AMP + pentadecanoyl-CoA + PPi <-> ATP + CoA + pentadecylic acid | cytosol | 6.2.1.3 | ACSL4 or ACSBG1 or ACSL3 or ACSBG2 or SLC27A2 or ACSL1 or ACSL6 or ACSL5 or MEIKIN | -
HMR_0217 | AMP + palmitoyl-CoA + PPi <-> ATP + CoA + palmitate | cytosol | 6.2.1.3 | ACSL4 or ACSBG1 or ACSL3 or ACSBG2 or SLC27A2 or ACSL1 or ACSL6 or ACSL5 or MEIKIN | 8584017, 10548543, 17379924, 17681178
HMR_0226 | AMP + palmitoleoyl-CoA + PPi <-> ATP + CoA + palmitolate | cytosol | 6.2.1.3 | ACSL4 or ACSBG1 or ACSL3 or ACSBG2 or SLC27A2 or ACSL1 or ACSL6 or ACSL5 or MEIKIN | 8584017, 9784915, 10479480
HMR_0233: Long-Chain-Fatty-Acid Coenzyme A Ligase | 7-hexadecenoyl-CoA + AMP + PPi <-> 7-palmitoleic acid + ATP + CoA | cytosol | 6.2.1.3 | ACSL4 or ACSBG1 or ACSL3 or ACSBG2 or SLC27A2 or ACSL1 or ACSL6 or ACSL5 or MEIKIN | -
HMR_0237 | AMP + heptadecanoyl-CoA + PPi <-> ATP + CoA + margaric acid | cytosol | 6.2.1.3 | ACSL4 or ACSBG1 or ACSL3 or ACSBG2 or SLC27A2 or ACSL1 or ACSL6 or ACSL5 or MEIKIN | -
HMR_0241: Long-Chain-Fatty-Acid Coenzyme A Ligase | (10Z)-heptadecenoic acid + ATP + CoA <-> (10Z)-heptadecenoyl-CoA + AMP + PPi | cytosol | 6.2.1.3 | ACSL4 or ACSBG1 or ACSL3 or ACSBG2 or SLC27A2 or ACSL1 or ACSL6 or ACSL5 or MEIKIN | -
HMR_0245: Long-Chain-Fatty-Acid Coenzyme A Ligase | 9-heptadecenoyl-CoA + AMP + PPi <-> 9-heptadecylenic acid + ATP + CoA | cytosol | 6.2.1.3 | ACSL4 or ACSBG1 or ACSL3 or ACSBG2 or SLC27A2 or ACSL1 or ACSL6 or ACSL5 or MEIKIN | -
HMR_0249 | AMP + PPi + stearoyl-CoA <-> ATP + CoA + stearate | cytosol | 6.2.1.3 | ACSL4 or ACSBG1 or ACOT2 or ACSL3 or ACSBG2 or SLC27A2 or ACSL1 or ACSL6 or ACOT4 or ACSL5 or MEIKIN | 8584017
HMR_0255: Long-Chain-Fatty-Acid Coenzyme A Ligase | (13Z)-octadecenoic acid + ATP + CoA <-> (13Z)-octadecenoyl-CoA + AMP + PPi | cytosol | 6.2.1.3 | ACSL4 or ACSBG1 or ACSL3 or ACSBG2 or SLC27A2 or ACSL1 or ACSL6 or ACSL5 or MEIKIN | -
HMR_0271: Long-Chain-Fatty-Acid Coenzyme A Ligase | (13Z)-octadecenoyl-CoA + AMP + PPi <-> (7Z)-octadecenoic acid + ATP + CoA | cytosol | 6.2.1.3 | ACSL4 or ACSBG1 or ACSL3 or ACSBG2 or SLC27A2 or ACSL1 or ACSL6 or ACSL5 or MEIKIN | -
HMR_0259 | AMP + cis-vaccenoyl-CoA + PPi <-> ATP + cis-vaccenic acid + CoA | cytosol | 6.2.1.3 | ACSL4 or ACSBG1 or ACSL3 or ACSBG2 or SLC27A2 or ACSL1 or ACSL6 or ACSL5 or MEIKIN | -
HMR_0263 | ATP + CoA + oleate -> AMP + oleoyl-CoA + PPi | cytosol | 6.2.1.3 | ACSL4 or ACSBG1 or ACSL3 or ACSBG2 or SLC27A2 or ACSL1 or ACSL6 or ACSL5 or MEIKIN | 8584017
HMR_0267: Long-Chain-Fatty-Acid Coenzyme A Ligase | (9E)-octadecenoyl-CoA + AMP + PPi <-> ATP + CoA + elaidate | cytosol | 6.2.1.3 | ACSL4 or ACSBG1 or ACSL3 or ACSBG2 or SLC27A2 or ACSL1 or ACSL6 or ACSL5 or MEIKIN | -
HMR_0275 | (6Z,9Z)-octadecadienoic acid + ATP + CoA <-> (6Z,9Z)-octadecadienoyl-CoA + AMP + PPi | cytosol | 6.2.1.3 | ACSL4 or ACSBG1 or ACSL3 or ACSBG2 or SLC27A2 or ACSL1 or ACSL6 or ACSL5 or MEIKIN | -
HMR_0279: Long-Chain-Fatty-Acid Coenzyme A Ligase | AMP + nonadecanoyl-CoA + PPi <-> ATP + CoA + nonadecylic acid | cytosol | 6.2.1.3 | ACSL4 or ACSBG1 or ACSL3 or ACSBG2 or SLC27A2 or ACSL1 or ACSL6 or ACSL5 or MEIKIN | -
HMR_0283 | AMP + eicosanoyl-CoA + PPi <-> ATP + CoA + eicosanoate | cytosol | 6.2.1.3 | ACSL4 or ACSBG1 or ACSL3 or ACSBG2 or SLC27A2 or ACSL1 or ACSL6 or ACSL5 or MEIKIN | -
HMR_0289: Long-Chain-Fatty-Acid Coenzyme A Ligase | (13Z)-eicosenoic acid + ATP + CoA <-> (13Z)-eicosenoyl-CoA + AMP + PPi | cytosol | 6.2.1.3 | ACSL4 or ACSBG1 or ACSL3 or ACSBG2 or SLC27A2 or ACSL1 or ACSL6 or ACSL5 or MEIKIN | -
HMR_0293: Long-Chain-Fatty-Acid Coenzyme A Ligase | (11Z)-eicosenoyl-CoA + AMP + PPi <-> ATP + cis-gondoic acid + CoA | cytosol | 6.2.1.3 | ACSL4 or ACSBG1 or ACSL3 or ACSBG2 or SLC27A2 or ACSL1 or ACSL6 or ACSL5 or MEIKIN | -
HMR_0297: Long-Chain-Fatty-Acid Coenzyme A Ligase | 9-eicosenoic acid + ATP + CoA <-> 9-eicosenoyl-CoA + AMP + PPi | cytosol | 6.2.1.3 | ACSL4 or ACSBG1 or ACSL3 or ACSBG2 or SLC27A2 or ACSL1 or ACSL6 or ACSL5 or MEIKIN | -
HMR_0301: Long-Chain-Fatty-Acid Coenzyme A Ligase | (8Z,11Z)-eicosadienoyl-CoA + AMP + PPi <-> 8,11-eicosadienoic acid + ATP + CoA | cytosol | 6.2.1.3 | ACSL4 or ACSBG1 or ACSL3 or ACSBG2 or SLC27A2 or ACSL1 or ACSL6 or ACSL5 or MEIKIN | -
HMR_0305: Long-Chain-Fatty-Acid Coenzyme A Ligase | (5Z,8Z,11Z)-eicosatrienoyl-CoA + AMP + H+ + PPi <-> ATP + CoA + mead acid | cytosol | 6.2.1.3 | ACSL4 or ACSBG1 or ACSL3 or ACSBG2 or SLC27A2 or ACSL1 or ACSL6 or ACSL5 or MEIKIN | -
HMR_0309: Long-Chain-Fatty-Acid Coenzyme A Ligase | AMP + heneicosanoyl-CoA + PPi <-> ATP + CoA + henicosanoic acid | cytosol | 6.2.1.3 | ACSL4 or ACSBG1 or ACSL3 or ACSBG2 or SLC27A2 or ACSL1 or ACSL6 or ACSL5 or MEIKIN | -
HMR_0313 | AMP + docosanoyl-CoA + PPi <-> ATP + behenic acid + CoA | cytosol | 6.2.1.3 | ACSL4 or ACSBG1 or ACSL3 or ACSBG2 or SLC27A2 or ACSL1 or ACSL6 or ACSL5 or MEIKIN | -
HMR_0319: Long-Chain-Fatty-Acid Coenzyme A Ligase | (13Z)-docosenoyl-CoA + AMP + PPi <-> ATP + cis-erucic acid + CoA | cytosol | 6.2.1.3 | ACSL4 or ACSBG1 or ACSL3 or ACSBG2 or SLC27A2 or ACSL1 or ACSL6 or ACSL5 or MEIKIN | -
HMR_0323: Long-Chain-Fatty-Acid Coenzyme A Ligase | (11Z)-docosenoyl-CoA + AMP + PPi <-> ATP + cis-cetoleic acid + CoA | cytosol | 6.2.1.3 | ACSL4 or ACSBG1 or ACSL3 or ACSBG2 or SLC27A2 or ACSL1 or ACSL6 or ACSL5 or MEIKIN | -
HMR_0327: Long-Chain-Fatty-Acid Coenzyme A Ligase | AMP + PPi + tricosanoyl-CoA <-> ATP + CoA + tricosanoic acid | cytosol | 6.2.1.3 | ACSL4 or ACSBG1 or ACSL3 or ACSBG2 or SLC27A2 or ACSL1 or ACSL6 or ACSL5 or MEIKIN | -
HMR_0331 | AMP + PPi + tetracosanoyl-CoA <-> ATP + CoA + lignocerate | cytosol | 6.2.1.3 | ACSL4 or ACSBG1 or ACSL3 or ACSBG2 or SLC27A2 or ACSL1 or ACSL6 or ACSL5 or MEIKIN | -
HMR_0337 | (15Z)-tetracosenoyl-CoA + AMP + PPi <-> ATP + CoA + nervonic acid | cytosol | 6.2.1.3 | ACSL4 or ACSBG1 or ACSL3 or ACSBG2 or SLC27A2 or ACSL1 or ACSL6 or ACSL5 or MEIKIN | -
HMR_0341 | AMP + hexacosanoyl-CoA + PPi <-> ATP + cerotic acid + CoA | cytosol | 6.2.1.3 | ACSL4 or ACSBG1 or ACSL3 or ACSBG2 or SLC27A2 or ACSL1 or ACSL6 or ACSL5 or MEIKIN | -
HMR_0345: Long-Chain-Fatty-Acid Coenzyme A Ligase | AMP + hexacosenoyl-CoA + PPi <-> ATP + CoA + ximenic acid | cytosol | 6.2.1.3 | ACSL4 or ACSBG1 or ACSL3 or ACSBG2 or SLC27A2 or ACSL1 or ACSL6 or ACSL5 or MEIKIN | -
HMR_0349 | AMP + linolenoyl-CoA + PPi <-> ATP + CoA + linolenate | cytosol | 6.2.1.3 | ACSL4 or ACSBG1 or ACSL3 or ACSBG2 or SLC27A2 or ACSL1 or ACSL6 or ACSL5 or MEIKIN | -
HMR_0353 | (6Z,9Z,12Z,15Z)-octadecatetraenoyl-CoA + AMP + PPi <-> ATP + CoA + stearidonic acid | cytosol | 6.2.1.3 | ACSL4 or ACSBG1 or ACSL3 or ACSBG2 or SLC27A2 or ACSL1 or ACSL6 or ACSL5 or MEIKIN | -
HMR_0357 | (8Z,11Z,14Z,17Z)-eicosatetraenoyl-CoA + AMP + PPi <-> ATP + CoA + omega-3-arachidonic acid | cytosol | 6.2.1.3 | ACSL4 or ACSBG1 or ACSL3 or ACSBG2 or SLC27A2 or ACSL1 or ACSL6 or ACSL5 or MEIKIN | -
HMR_0361 | (5Z,8Z,11Z,14Z,17Z)-eicosapentaenoyl-CoA + AMP + PPi <-> ATP + CoA + EPA | cytosol | 6.2.1.3 | ACSL4 or ACSBG1 or ACSL3 or ACSBG2 or SLC27A2 or ACSL1 or ACSL6 or ACSL5 or MEIKIN | 10479480, 9784915
HMR_0365 | (7Z,10Z,13Z,16Z,19Z)-docosapentaenoyl-CoA + AMP + PPi <-> ATP + CoA + DPA | cytosol | 6.2.1.3 | ACSL4 or ACSBG1 or ACSL3 or ACSBG2 or SLC27A2 or ACSL1 or ACSL6 or ACSL5 or MEIKIN | -
HMR_0369 | (9Z,12Z,15Z,18Z,21Z)-TPA + ATP + CoA <-> (9Z,12Z,15Z,18Z,21Z)-tetracosapentaenoyl-CoA + AMP + PPi | cytosol | 6.2.1.3 | ACSL4 or ACSBG1 or ACSL3 or ACSBG2 or SLC27A2 or ACSL1 or ACSL6 or ACSL5 or MEIKIN | -
HMR_0373 | (6Z,9Z,12Z,15Z,18Z,21Z)-THA + ATP + CoA <-> (6Z,9Z,12Z,15Z,18Z,21Z)-tetracosahexaenoyl-CoA + AMP + PPi | cytosol | 6.2.1.3 | ACSL4 or ACSBG1 or ACSL3 or ACSBG2 or SLC27A2 or ACSL1 or ACSL6 or ACSL5 or MEIKIN | 9784915
HMR_0377 | (4Z,7Z,10Z,13Z,16Z,19Z)-docosahexaenoyl-CoA + AMP + PPi <-> ATP + CoA + DHA | cytosol | 6.2.1.3 | ACSL4 or ACSBG1 or ACSL3 or ACSBG2 or SLC27A2 or ACSL1 or ACSL6 or ACSL5 or MEIKIN | -
HMR_0381: Long-Chain-Fatty-Acid Coenzyme A Ligase | (11Z,14Z,17Z)-eicosatrienoic acid + ATP + CoA <-> (11Z,14Z,17Z)-eicosatrienoyl-CoA + AMP + PPi | cytosol | 6.2.1.3 | ACSL4 or ACSBG1 or ACSL3 or ACSBG2 or SLC27A2 or ACSL1 or ACSL6 or ACSL5 or MEIKIN | -
HMR_0385: Long-Chain-Fatty-Acid Coenzyme A Ligase | 13,16,19-docosatrienoic acid + ATP + CoA <-> 13,16,19-docosatrienoyl-CoA + AMP + PPi | cytosol | 6.2.1.3 | ACSL4 or ACSBG1 or ACSL3 or ACSBG2 or SLC27A2 or ACSL1 or ACSL6 or ACSL5 or MEIKIN | -
HMR_0389: Long-Chain-Fatty-Acid Coenzyme A Ligase | 10,13,16,19-docosatetraenoic acid + ATP + CoA <-> 10,13,16,19-docosatetraenoyl-CoA + AMP + PPi | cytosol | 6.2.1.3 | ACSL4 or ACSBG1 or ACSL3 or ACSBG2 or SLC27A2 or ACSL1 or ACSL6 or ACSL5 or MEIKIN | -
HMR_0393: Long-Chain-Fatty-Acid Coenzyme A Ligase | 12,15,18,21-tetracosatetraenoic acid + ATP + CoA <-> 12,15,18,21-tetracosatetraenoyl-CoA + AMP + PPi | cytosol | 6.2.1.3 | ACSL4 or ACSBG1 or ACSL3 or ACSBG2 or SLC27A2 or ACSL1 or ACSL6 or ACSL5 or MEIKIN | -
HMR_0397 | AMP + linoleoyl-CoA + PPi <-> ATP + CoA + linoleate | cytosol | 6.2.1.3 | ACSL4 or ACSBG1 or ACSL3 or ACSBG2 or SLC27A2 or ACSL1 or ACSL6 or ACSL5 or MEIKIN | 8584017
HMR_0401 | AMP + gamma-linolenoyl-CoA + PPi <-> ATP + CoA + gamma-linolenate | cytosol | 6.2.1.3 | ACSL4 or ACSBG1 or ACSL3 or ACSBG2 or SLC27A2 or ACSL1 or ACSL6 or ACSL5 or MEIKIN | 8584017
HMR_0405 | AMP + dihomo-gamma-linolenoyl-CoA + PPi <-> ATP + CoA + dihomo-gamma-linolenate | cytosol | 6.2.1.3 | ACSL4 or ACSBG1 or ACSL3 or ACSBG2 or SLC27A2 or ACSL1 or ACSL6 or ACSL5 or MEIKIN | -
HMR_0409 | AMP + arachidonyl-CoA + PPi <-> arachidonate + ATP + CoA | cytosol | 6.2.1.3 | ACSL4 or ACSBG1 or ACSL3 or ACSBG2 or SLC27A2 or ACSL1 or ACSL6 or ACSL5 or MEIKIN | 8584017, 12525535, 11889465
HMR_0413 | (7Z,10Z,13Z,16Z)-docosatetraenoyl-CoA + AMP + PPi <-> adrenic acid + ATP + CoA | cytosol | 6.2.1.3 | ACSL4 or ACSBG1 or ACSL3 or ACSBG2 or SLC27A2 or ACSL1 or ACSL6 or ACSL5 or MEIKIN | -
HMR_0417 | (9Z,12Z,15Z,18Z)-TTA + ATP + CoA <-> (9Z,12Z,15Z,18Z)-tetracosatetraenoyl-CoA + AMP + PPi | cytosol | 6.2.1.3 | ACSL4 or ACSBG1 or ACSL3 or ACSBG2 or SLC27A2 or ACSL1 or ACSL6 or ACSL5 or MEIKIN | -
HMR_0421 | (6Z,9Z,12Z,15Z,18Z)-TPA + ATP + CoA <-> (6Z,9Z,12Z,15Z,18Z)-tetracosapentaenoyl-CoA + AMP + PPi | cytosol | 6.2.1.3 | ACSL4 or ACSBG1 or ACSL3 or ACSBG2 or SLC27A2 or ACSL1 or ACSL6 or ACSL5 or MEIKIN | 10479480, 9784915
HMR_0425 | (4Z,7Z,10Z,13Z,16Z)-DPA + ATP + CoA <-> (4Z,7Z,10Z,13Z,16Z)-docosapentaenoyl-CoA + AMP + PPi | cytosol | 6.2.1.3 | ACSL4 or ACSBG1 or ACSL3 or ACSBG2 or SLC27A2 or ACSL1 or ACSL6 or ACSL5 or MEIKIN | -
HMR_0429: Long-Chain-Fatty-Acid Coenzyme A Ligase | (11Z,14Z)-eicosadienoic acid + ATP + CoA <-> (11Z,14Z)-eicosadienoyl-CoA + AMP + PPi | cytosol | 6.2.1.3 | ACSL4 or ACSBG1 or ACSL3 or ACSBG2 or SLC27A2 or ACSL1 or ACSL6 or ACSL5 or MEIKIN | -
HMR_0433: Long-Chain-Fatty-Acid Coenzyme A Ligase | (13Z,16Z)-docosadienoic acid + ATP + CoA <-> (13Z,16Z)-docosadienoyl-CoA + AMP + PPi | cytosol | 6.2.1.3 | ACSL4 or ACSBG1 or ACSL3 or ACSBG2 or SLC27A2 or ACSL1 or ACSL6 or ACSL5 or MEIKIN | -
HMR_0437: Long-Chain-Fatty-Acid Coenzyme A Ligase | 10,13,16-docosatrienoyl-CoA + AMP + PPi <-> 10,13,16-docosatriynoic acid + ATP + CoA | cytosol | 6.2.1.3 | ACSL4 or ACSBG1 or ACSL3 or ACSBG2 or SLC27A2 or ACSL1 or ACSL6 or ACSL5 or MEIKIN | -